1_base (AuReMe/MeneVal): mixed acid fermentation
Organism: an organism or community that the file does not name
16 reactions and 53 genes.

- ATP + acetate <=> ADP + acetyl phosphate in the cytosol. Acetate kinase, encoded by (c4530) or (c2838).
- phosphate + acetyl-CoA <=> CoA + acetyl phosphate in the cytosol. Phosphate acetyltransferase, encoded by (c2983) or (c2840) or (c2988).
- ethanol + NAD+ <=> acetaldehyde + NADH + H+ in the cytosol. Alcohol dehydrogenase, propanol-preferring, encoded by (c4828) or (c4524) or (c1705) or (c4410) or (c4009) or (c0447) or (c2978) or (c1911) or (c0762) or (c4524 and c2978) or (c0465) or (c0687).
- acetaldehyde + CoA + NAD+ <=> H+ + acetyl-CoA + NADH in the cytosol. acetaldehyde:NAD+ oxidoreductase (CoA-acetylating), encoded by (c2980 and c4534) or (c1705).
- acetyl-CoA + H2O + oxaloacetate => citrate + CoA + H+ in the cytosol. Citrate synthase, encoded by (c0452) or (c0796) or (c0797).
- citrate <=> cis-aconitate + H2O in the cytosol. Aconitate hydratase 2, encoded by (c0848) or (c1745) or (c0147).
- cis-aconitate + H2O <=> D-threo-isocitrate in the cytosol. cis-aconitate hydratase, encoded by (c0848) or (c1745) or (c0147).
- D-threo-isocitrate + NADP+ <=> 2-oxoglutarate + CO2 + NADPH in the cytosol. Isocitrate dehydrogenase (NADP), encoded by c1517.
- formate + acetyl-CoA <=> pyruvate + CoA in the cytosol. Putative conserved protein, encoded by (c3103) or (c0908) or (c3872) or (c4537) or (c4910 and c4537) or (c4910).
- (R)-lactate + NAD+ <=> pyruvate + NADH + H+ in the cytosol. D-lactate dehydrogenase, encoded by (c2664) or (c1827).
- H+ + formate => H2 + CO2 in the cytosol. Formate hydrogenlyase, encoded by (c3284) or (c3280) or (c3283) or (c3281) or (c3279) or (c3282).
- (S)-malate <=> H2O + fumarate in the cytosol. Fumarate hydratase class II, encoded by (c2003) or (c2004) or (c5127).
- a menaquinol + fumarate <=> a menaquinone + succinate in the cytosol. Fumarate reductase 13 kDa hydrophobic protein, encoded by (c5241) or (c5239) or (c5240) or (c5242).
- (S)-malate + NAD+ <=> oxaloacetate + NADH + H+ in the cytosol. NAD-dependent malic enzyme, encoded by (c2751) or (c0885) or (c4396) or (c1912) or (c3991).
- phosphoenolpyruvate + hydrogencarbonate => phosphate + oxaloacetate in the cytosol. Phosphoenolpyruvate carboxylase, encoded by c4915.
- H+ + phosphoenolpyruvate + ADP => pyruvate + ATP in the cytosol. Pyruvate kinase I, encoded by (c2268) or (c2071).

Genes: c2980, c4534, c1705, c4530, c2838, c0848, c1745, c0147, c4828, c4524, c4410, c4009, c0447, c2978, c1911, c0762, c0465, c0687, c0452, c0796, c0797, c2664, c1827, c3284, c3280, c3283, c3281, c3279, c3282, c2003, c2004, c5127, c1517, c2751, c0885, c4396, c1912, c3991, c4915, c2268, c2071, c2983, c2840, c2988, c3103, c0908, c3872, c4537, c4910, c5241, c5239, c5240, c5242